Transport, periplasmatic in Bacteroides uniformis ATCC 8492 (part 3 of 5)
Subsystem of AGORA2 Bacteroides uniformis ATCC 8492, a genome-scale metabolic model of Bacteroides uniformis ATCC 8492, version 2.01. It holds 892 reactions.

- Donepezil Metabolite M9 [extracellular space] ⇌ Donepezil Metabolite M9 [periplasm]. Donepezil Metabolite M9 diffusion extracellular to periplasm, no gene assigned.
- Etravarine Dihydroxylated Glucuronide [extracellular space] ⇌ Etravarine Dihydroxylated Glucuronide [periplasm]. Etravarine Dihydroxylated Glucuronide diffusion extracellular to periplasm, no gene assigned.
- Etravarine Dihydroxylated Glucuronide [periplasm] + H+ [periplasm] → Etravarine Dihydroxylated Glucuronide [cytosol] + H+ [cytosol]. Glucuronate transport in via proton symport Etravarine Dihydroxylated Glucuronide, periplasmatic, no gene assigned.
- Etravarine Dihydroxylated (M4, M5, M6) [cytosol] → Etravarine Dihydroxylated (M4, M5, M6) [periplasm]. beta-glucuronidase reaction product export Etravarine Dihydroxylated (M4  M5  M6), periplasmatic, no gene assigned.
- Etravarine Dihydroxylated (M4, M5, M6) [extracellular space] ⇌ Etravarine Dihydroxylated (M4, M5, M6) [periplasm]. Etravarine Dihydroxylated (M4, M5, M6) diffusion extracellular to periplasm, no gene assigned.
- Dihydroxyvoriconazole Glucuronide [extracellular space] ⇌ Dihydroxyvoriconazole Glucuronide [periplasm]. Dihydroxyvoriconazole Glucuronide diffusion extracellular to periplasm, no gene assigned.
- Dihydroxyvoriconazole Glucuronide [periplasm] + H+ [periplasm] → Dihydroxyvoriconazole Glucuronide [cytosol] + H+ [cytosol]. Glucuronate transport in via proton symport Dihydroxyvoriconazole Glucuronide, periplasmatic, no gene assigned.
- Dihydroxyvoriconazole [cytosol] → Dihydroxyvoriconazole [periplasm]. beta-glucuronidase reaction product export Dihydroxyvoriconazole, periplasmatic, no gene assigned.
- Dihydroxyvoriconazole [extracellular space] ⇌ Dihydroxyvoriconazole [periplasm]. Dihydroxyvoriconazole diffusion extracellular to periplasm, no gene assigned.
- Deoxyuridine [extracellular space] ⇌ Deoxyuridine [periplasm]. Deoxyuridine diffusion extracellular to periplasm, no gene assigned.
- Deoxyuridine [periplasm] + H+ [periplasm] → Deoxyuridine [cytosol] + H+ [cytosol]. deoxyuridine transport in via proton symport, periplasmatic, no gene assigned.
- Dextrorphan O-Glucuronide [extracellular space] ⇌ Dextrorphan O-Glucuronide [periplasm]. Dextrorphan O-Glucuronide diffusion extracellular to periplasm, no gene assigned.
- Dextrorphan O-Glucuronide [periplasm] + H+ [periplasm] → Dextrorphan O-Glucuronide [cytosol] + H+ [cytosol]. Glucuronate transport in via proton symport Dextrorphan O-Glucuronide, periplasmatic, no gene assigned.
- Dextrorphan [cytosol] → Dextrorphan [periplasm]. beta-glucuronidase reaction product export Dextrorphan, periplasmatic, no gene assigned.
- Dextrorphan [extracellular space] ⇌ Dextrorphan [periplasm]. Dextrorphan diffusion extracellular to periplasm, no gene assigned.
- Efavirenz Glucuronide [extracellular space] ⇌ Efavirenz Glucuronide [periplasm]. Efavirenz Glucuronide diffusion extracellular to periplasm, no gene assigned.
- Efavirenz Glucuronide [periplasm] + H+ [periplasm] → Efavirenz Glucuronide [cytosol] + H+ [cytosol]. Glucuronate transport in via proton symport Efavirenz Glucuronide, periplasmatic, no gene assigned.
- Efavirenz [cytosol] → Efavirenz [periplasm]. beta-glucuronidase reaction product export Efavirenz, periplasmatic, no gene assigned.
- Efavirenz [extracellular space] ⇌ Efavirenz [periplasm]. Efavirenz diffusion extracellular to periplasm, no gene assigned.
- Eltrombopag Glucuronide (M2) [extracellular space] ⇌ Eltrombopag Glucuronide (M2) [periplasm]. Eltrombopag Glucuronide (M2) diffusion extracellular to periplasm, no gene assigned.
- Eltrombopag Glucuronide (M2) [periplasm] + H+ [periplasm] → Eltrombopag Glucuronide (M2) [cytosol] + H+ [cytosol]. Glucuronate transport in via proton symport Eltrombopag Glucuronide (M2), periplasmatic, no gene assigned.
- Eltrombopag M3 (Glucuronide Conjugate) [extracellular space] ⇌ Eltrombopag M3 (Glucuronide Conjugate) [periplasm]. Eltrombopag M3 (Glucuronide Conjugate) diffusion extracellular to periplasm, no gene assigned.
- Eltrombopag M3 (Glucuronide Conjugate) [periplasm] + H+ [periplasm] → Eltrombopag M3 (Glucuronide Conjugate) [cytosol] + H+ [cytosol]. Glucuronate transport in via proton symport Eltrombopag M3 (Glucuronide Conjugate), periplasmatic, no gene assigned.
- Eltrombopag M4 (Glucuronide Conjugate) [extracellular space] ⇌ Eltrombopag M4 (Glucuronide Conjugate) [periplasm]. Eltrombopag M4 (Glucuronide Conjugate) diffusion extracellular to periplasm, no gene assigned.
- Eltrombopag M4 (Glucuronide Conjugate) [periplasm] + H+ [periplasm] → Eltrombopag M4 (Glucuronide Conjugate) [cytosol] + H+ [cytosol]. Glucuronate transport in via proton symport Eltrombopag M4 (Glucuronide Conjugate), periplasmatic, no gene assigned.
- Eltrombopag [cytosol] → Eltrombopag [periplasm]. beta-glucuronidase reaction product export Eltrombopag, periplasmatic, no gene assigned.
- Eltrombopag [extracellular space] ⇌ Eltrombopag [periplasm]. Eltrombopag diffusion extracellular to periplasm, no gene assigned.
- 17beta-estradiol 3-glucosiduronic acid [extracellular space] ⇌ 17beta-estradiol 3-glucosiduronic acid [periplasm]. 17beta-estradiol 3-glucosiduronic acid diffusion extracellular to periplasm, no gene assigned.
- Estradiol c [cytosol] → Estradiol c [periplasm]. beta-glucuronidase reaction product export estradiol, periplasmatic, no gene assigned.
- Estradiol c [extracellular space] ⇌ Estradiol c [periplasm]. estradiol diffusion extracellular to periplasm, no gene assigned.
- 16-Glucuronide-estriol [extracellular space] ⇌ 16-Glucuronide-estriol [periplasm]. 16-Glucuronide-estriol diffusion extracellular to periplasm, no gene assigned.
- Estriol c [cytosol] → Estriol c [periplasm]. beta-glucuronidase reaction product export estriol, periplasmatic, no gene assigned.
- Estriol c [extracellular space] ⇌ Estriol c [periplasm]. estriol diffusion extracellular to periplasm, no gene assigned.
- estrone 3-glucosiduronic acid [extracellular space] ⇌ estrone 3-glucosiduronic acid [periplasm]. estrone 3-glucosiduronic acid diffusion extracellular to periplasm, no gene assigned.
- Estrone cytosol [extracellular space] ⇌ Estrone cytosol [periplasm]. estrone diffusion extracellular to periplasm, no gene assigned.
- Estrone cytosol [cytosol] → Estrone cytosol [periplasm]. beta-glucuronidase reaction product export estrone, periplasmatic, no gene assigned.
- Ezetimibe Glucuronide [extracellular space] ⇌ Ezetimibe Glucuronide [periplasm]. Ezetimibe Glucuronide diffusion extracellular to periplasm, no gene assigned.
- Ezetimibe Glucuronide [periplasm] + H+ [periplasm] → Ezetimibe Glucuronide [cytosol] + H+ [cytosol]. Glucuronate transport in via proton symport Ezetimibe Glucuronide, periplasmatic, no gene assigned.
- Ezetimibe [cytosol] → Ezetimibe [periplasm]. beta-glucuronidase reaction product export Ezetimibe, periplasmatic, no gene assigned.
- Ezetimibe [extracellular space] ⇌ Ezetimibe [periplasm]. Ezetimibe diffusion extracellular to periplasm, no gene assigned.
- Fe2+ [extracellular space] ⇌ Fe2+ [periplasm]. Fe2+ diffusion extracellular to periplasm, no gene assigned.
- ATP [cytosol] + Fe2+ [periplasm] + H2O [cytosol] → ADP [cytosol] + Fe2+ [cytosol] + H+ [cytosol] + phosphate [cytosol]. iron (II) transport via ABC system, periplasmatic, no gene assigned.
- Fe3+ [extracellular space] ⇌ Fe3+ [periplasm]. Fe3+ diffusion extracellular to periplasm, no gene assigned.
- ATP [cytosol] + Fe3+ [periplasm] + H2O [cytosol] → ADP [cytosol] + Fe3+ [cytosol] + H+ [cytosol] + phosphate [cytosol]. iron (III) transport via ABC system, periplasmatic (EC 3.6.3.30), no gene assigned.
- Formate [extracellular space] ⇌ Formate [periplasm]. Formate diffusion extracellular to periplasm, no gene assigned.
- Formate [periplasm] ⇌ Formate [cytosol]. formate transport via diffusion, periplasmatic, no gene assigned.
- D-Fructose [extracellular space] ⇌ D-Fructose [periplasm]. D-Fructose diffusion extracellular to periplasm, no gene assigned.
- D-Fructose [periplasm] + H+ [periplasm] ⇌ D-Fructose [cytosol] + H+ [cytosol]. D-fructose transport in via proton symport reversible, periplasmatic, no gene assigned.
- L-fucose [extracellular space] ⇌ L-fucose [periplasm]. L-fucose diffusion extracellular to periplasm, no gene assigned.
- 2 L-fucose [periplasm] + H+ [periplasm] ⇌ 2 L-fucose [cytosol] + H+ [cytosol]. L-fucose transport via proton symport (2 per proton), periplasmatic, no gene assigned.
- Fumarate [extracellular space] ⇌ Fumarate [periplasm]. Fumarate diffusion extracellular to periplasm, no gene assigned.
- Fumarate [periplasm] + H+ [periplasm] → Fumarate [cytosol] + H+ [cytosol]. fumarate irreversible transport via symport, periplasmatic, no gene assigned.
- fluvstatin-glucuronide [extracellular space] ⇌ fluvstatin-glucuronide [periplasm]. fluvstatin-glucuronide diffusion extracellular to periplasm, no gene assigned.
- fluvstatin-glucuronide [periplasm] + H+ [periplasm] → fluvstatin-glucuronide [cytosol] + H+ [cytosol]. Glucuronate transport in via proton symport fluvstatin-glucuronide, periplasmatic, no gene assigned.
- des-isopropyl-dihydro-fluvastatin-tetranor-glucuronide [extracellular space] ⇌ des-isopropyl-dihydro-fluvastatin-tetranor-glucuronide [periplasm]. des-isopropyl-dihydro-fluvastatin-tetranor-glucuronide diffusion extracellular to periplasm, no gene assigned.
- des-isopropyl-dihydro-fluvastatin-tetranor-glucuronide [periplasm] + H+ [periplasm] → des-isopropyl-dihydro-fluvastatin-tetranor-glucuronide [cytosol] + H+ [cytosol]. Glucuronate transport in via proton symport des-isopropyl-dihydro-fluvastatin-tetranor-glucuronide, periplasmatic, no gene assigned.
- des-isopropyl-dihydro-fluvastatin-tetranor [cytosol] → des-isopropyl-dihydro-fluvastatin-tetranor [periplasm]. beta-glucuronidase reaction product export des-isopropyl-dihydro-fluvastatin-tetranor, periplasmatic, no gene assigned.
- des-isopropyl-dihydro-fluvastatin-tetranor [extracellular space] ⇌ des-isopropyl-dihydro-fluvastatin-tetranor [periplasm]. des-isopropyl-dihydro-fluvastatin-tetranor diffusion extracellular to periplasm, no gene assigned.
- fluvastatin [cytosol] → fluvastatin [periplasm]. beta-glucuronidase reaction product export fluvastatin, periplasmatic, no gene assigned.
- fluvastatin [extracellular space] ⇌ fluvastatin [periplasm]. fluvastatin diffusion extracellular to periplasm, no gene assigned.
- Carob galactomannan [extracellular space] ⇌ Carob galactomannan [periplasm]. Carob galactomannan, Gal:Man ratio 22/78. 220 gal, 780 man assumed diffusion extracellular to periplasm, no gene assigned.
- galactitol [extracellular space] ⇌ galactitol [periplasm]. galactitol diffusion extracellular to periplasm, no gene assigned.
- galactitol [periplasm] + Phosphoenolpyruvate [cytosol] → Galactitol 1-phosphate [cytosol] + Pyruvate [cytosol]. Galactitol transport via PEP:Pyr PTS, periplasmatic, no gene assigned.
- D-Galacturonate [cytosol] + H+ [cytosol] ⇌ D-Galacturonate [periplasm] + H+ [periplasm]. galacturonate transport in via proton symport, periplasmatic, no gene assigned.
- D-Galacturonate [extracellular space] ⇌ D-Galacturonate [periplasm]. D-Galacturonate diffusion extracellular to periplasm, no gene assigned.
- D-Galactose [extracellular space] ⇌ D-Galactose [periplasm]. D-Galactose diffusion extracellular to periplasm, no gene assigned.
- ATP [cytosol] + D-Galactose [periplasm] + H2O [cytosol] → ADP [cytosol] + D-Galactose [cytosol] + H+ [cytosol] + phosphate [cytosol]. D-galactose transport via ABC system, periplasmatic (EC 3.6.3.17), no gene assigned.
- D-Galactose [periplasm] ⇌ D-Galactose [cytosol]. Galactose Transport (Uniport), periplasmatic, no gene assigned.
- D-Galactose [periplasm] + 2 H+ [periplasm] → D-Galactose [cytosol] + 2 H+ [cytosol]. D-Galactose Transport via Proton Symport, periplasmatic, no gene assigned.
- D-Glucosamine [extracellular space] ⇌ D-Glucosamine [periplasm]. D-Glucosamine diffusion extracellular to periplasm, no gene assigned.
- D-Glucosamine [periplasm] + H+ [periplasm] ⇌ D-Glucosamine [cytosol] + H+ [cytosol]. glucosamine transport (proton symport), periplasmatic, no gene assigned.
- glycocholate [extracellular space] ⇌ glycocholate [periplasm]. Glycocholate diffusion extracellular to periplasm, no gene assigned.
- glucuronide-conjugate of 3-methoxy-acetaminophen [extracellular space] ⇌ glucuronide-conjugate of 3-methoxy-acetaminophen [periplasm]. glucuronide-conjugate of 3-methoxy-acetaminophen diffusion extracellular to periplasm, no gene assigned.
- glucuronide-conjugate of 3-methoxy-acetaminophen [periplasm] + H+ [periplasm] → glucuronide-conjugate of 3-methoxy-acetaminophen [cytosol] + H+ [cytosol]. Glucuronate transport in via proton symport glucuronide-conjugate of 3-methoxy-acetaminophen, periplasmatic, no gene assigned.
- Konjac glucomannan [extracellular space] ⇌ Konjac glucomannan [periplasm]. Konjac glucomannan, MW 77,500 (PMID:17962981), Man:Glc ~ 2:1. -> 286 man, 143 glc_D diffusion extracellular to periplasm, no gene assigned.
- D-glucuronate [extracellular space] ⇌ D-glucuronate [periplasm]. D-glucuronate diffusion extracellular to periplasm, no gene assigned.
- D-glucuronate [periplasm] + H+ [periplasm] ⇌ D-glucuronate [cytosol] + H+ [cytosol]. glucuronate transport in via proton symport, periplasmatic, no gene assigned.
- D-glucose [extracellular space] ⇌ D-glucose [periplasm]. D-glucose diffusion extracellular to periplasm, no gene assigned.
- ATP [cytosol] + D-glucose [periplasm] + H2O [cytosol] → ADP [cytosol] + D-glucose [cytosol] + H+ [cytosol] + phosphate [cytosol]. D-glucose transport via ABC system, periplasmatic (EC 3.6.3.17), no gene assigned.
- Galantamine Glucuronide [extracellular space] ⇌ Galantamine Glucuronide [periplasm]. Galantamine Glucuronide diffusion extracellular to periplasm, no gene assigned.
- Galantamine Glucuronide [periplasm] + H+ [periplasm] → Galantamine Glucuronide [cytosol] + H+ [cytosol]. Glucuronate transport in via proton symport Galantamine Glucuronide, periplasmatic, no gene assigned.
- Galantamine [cytosol] → Galantamine [periplasm]. beta-glucuronidase reaction product export Galantamine, periplasmatic, no gene assigned.
- Galantamine [extracellular space] ⇌ Galantamine [periplasm]. Galantamine diffusion extracellular to periplasm, no gene assigned.
- glycogen, structure 2 (glycogenin-1,6-{7[1,4-Glc], 4[1,4-Glc]}) [extracellular space] ⇌ glycogen, structure 2 (glycogenin-1,6-{7[1,4-Glc], 4[1,4-Glc]}) [periplasm]. glycogen, structure 2 (glycogenin-1,6-{7[1,4-Glc], 4[1,4-Glc]}) diffusion extracellular to periplasm, no gene assigned.
- glycogen, structure 4 (glycogenin-1,6-{2[1,4-Glc], [1,4-Glc]}) [extracellular space] ⇌ glycogen, structure 4 (glycogenin-1,6-{2[1,4-Glc], [1,4-Glc]}) [periplasm]. glycogen, structure 4 (glycogenin-1,6-{2[1,4-Glc], [1,4-Glc]}) diffusion extracellular to periplasm, no gene assigned.
- glycogen, structure 5 (glycogenin-2[1,4-Glc]) [extracellular space] ⇌ glycogen, structure 5 (glycogenin-2[1,4-Glc]) [periplasm]. glycogen, structure 5 (glycogenin-2[1,4-Glc]) diffusion extracellular to periplasm, no gene assigned.
- Glycine [extracellular space] ⇌ Glycine [periplasm]. Glycine diffusion extracellular to periplasm, no gene assigned.
- Gemfibrozil 1-O-Beta-Glucuronide [extracellular space] ⇌ Gemfibrozil 1-O-Beta-Glucuronide [periplasm]. Gemfibrozil 1-O-Beta-Glucuronide diffusion extracellular to periplasm, no gene assigned.
- Gemfibrozil 1-O-Beta-Glucuronide [periplasm] + H+ [periplasm] → Gemfibrozil 1-O-Beta-Glucuronide [cytosol] + H+ [cytosol]. Glucuronate transport in via proton symport Gemfibrozil 1-O-Beta-Glucuronide, periplasmatic, no gene assigned.
- M3 Glucuronide [extracellular space] ⇌ M3 Glucuronide [periplasm]. M3 Glucuronide diffusion extracellular to periplasm, no gene assigned.
- M3 Glucuronide [periplasm] + H+ [periplasm] → M3 Glucuronide [cytosol] + H+ [cytosol]. Glucuronate transport in via proton symport M3 Glucuronide, periplasmatic, no gene assigned.
- Gemfibrozil M3 (Benzoic Acid Metabolite) [cytosol] → Gemfibrozil M3 (Benzoic Acid Metabolite) [periplasm]. beta-glucuronidase reaction product export Gemfibrozil M3 (Benzoic Acid Metabolite), periplasmatic, no gene assigned.
- Gemfibrozil M3 (Benzoic Acid Metabolite) [extracellular space] ⇌ Gemfibrozil M3 (Benzoic Acid Metabolite) [periplasm]. Gemfibrozil M3 (Benzoic Acid Metabolite) diffusion extracellular to periplasm, no gene assigned.
- M2 Glucuronide [extracellular space] ⇌ M2 Glucuronide [periplasm]. M2 Glucuronide diffusion extracellular to periplasm, no gene assigned.
- M2 Glucuronide [periplasm] + H+ [periplasm] → M2 Glucuronide [cytosol] + H+ [cytosol]. Glucuronate transport in via proton symport M2 Glucuronide, periplasmatic, no gene assigned.
- Gemfibrozil M2 (Benzyl Alcohol Metabolite) [cytosol] → Gemfibrozil M2 (Benzyl Alcohol Metabolite) [periplasm]. beta-glucuronidase reaction product export Gemfibrozil M2 (Benzyl Alcohol Metabolite), periplasmatic, no gene assigned.
- Gemfibrozil M2 (Benzyl Alcohol Metabolite) [extracellular space] ⇌ Gemfibrozil M2 (Benzyl Alcohol Metabolite) [periplasm]. Gemfibrozil M2 (Benzyl Alcohol Metabolite) diffusion extracellular to periplasm, no gene assigned.
- M1 Glucuronide [extracellular space] ⇌ M1 Glucuronide [periplasm]. M1 Glucuronide diffusion extracellular to periplasm, no gene assigned.
- M1 Glucuronide [periplasm] + H+ [periplasm] → M1 Glucuronide [cytosol] + H+ [cytosol]. Glucuronate transport in via proton symport M1 Glucuronide, periplasmatic, no gene assigned.
- Gemfibrozil M1 (4-Ring Hydroxylated Metabolite) [cytosol] → Gemfibrozil M1 (4-Ring Hydroxylated Metabolite) [periplasm]. beta-glucuronidase reaction product export Gemfibrozil M1 (4-Ring Hydroxylated Metabolite), periplasmatic, no gene assigned.
- Gemfibrozil M1 (4-Ring Hydroxylated Metabolite) [extracellular space] ⇌ Gemfibrozil M1 (4-Ring Hydroxylated Metabolite) [periplasm]. Gemfibrozil M1 (4-Ring Hydroxylated Metabolite) diffusion extracellular to periplasm, no gene assigned.
- Gemfibrozil [cytosol] → Gemfibrozil [periplasm]. beta-glucuronidase reaction product export Gemfibrozil, periplasmatic, no gene assigned.
- Gemfibrozil [extracellular space] ⇌ Gemfibrozil [periplasm]. Gemfibrozil diffusion extracellular to periplasm, no gene assigned.
- Guanosine [extracellular space] ⇌ Guanosine [periplasm]. Guanosine diffusion extracellular to periplasm, no gene assigned.
- Guanosine [periplasm] + H+ [periplasm] ⇌ Guanosine [cytosol] + H+ [cytosol]. Guanosine Transport in via Proton Symport Reversible, periplasmatic, no gene assigned.
- glucuronide-thiomethyl-acetaminophen conjugate [extracellular space] ⇌ glucuronide-thiomethyl-acetaminophen conjugate [periplasm]. glucuronide-thiomethyl-acetaminophen conjugate diffusion extracellular to periplasm, no gene assigned.
- glucuronide-thiomethyl-acetaminophen conjugate [periplasm] + H+ [periplasm] → glucuronide-thiomethyl-acetaminophen conjugate [cytosol] + H+ [cytosol]. Glucuronate transport in via proton symport glucuronide-thiomethyl-acetaminophen conjugate, periplasmatic, no gene assigned.
- H2O [extracellular space] ⇌ H2O [periplasm]. Water diffusion extracellular to periplasm, no gene assigned.
- H2O [periplasm] ⇌ H2O [cytosol]. H2O Transport via Diffusion, periplasmatic, no gene assigned.
- Hydrogen [cytosol] ⇌ Hydrogen [periplasm]. hydrogen transport, periplasmatic, no gene assigned.
- Hydrogen [extracellular space] ⇌ Hydrogen [periplasm]. Hydrogen diffusion extracellular to periplasm, no gene assigned.
- ATP [cytosol] + H2O [cytosol] + Hg2+ [cytosol] → ADP [cytosol] + H+ [cytosol] + Hg2+ [periplasm] + phosphate [cytosol]. Mercury (Hg+2) ABC transporter, periplasmatic, no gene assigned.
- Hg2+ [extracellular space] ⇌ Hg2+ [periplasm]. Hg2+ diffusion extracellular to periplasm, no gene assigned.
- Hesperetin 3,7-Diglucuronide [extracellular space] ⇌ Hesperetin 3,7-Diglucuronide [periplasm]. Hesperetin 3,7-Diglucuronide diffusion extracellular to periplasm, no gene assigned.
- H+ [periplasm] + Hesperetin 3,7-Diglucuronide [periplasm] → H+ [cytosol] + Hesperetin 3,7-Diglucuronide [cytosol]. Glucuronate transport in via proton symport Hesperetin 3 7-Diglucuronide, periplasmatic, no gene assigned.
- Hesperetin 3-O-Glucuronide 7-Sulfate [extracellular space] ⇌ Hesperetin 3-O-Glucuronide 7-Sulfate [periplasm]. Hesperetin 3-O-Glucuronide 7-Sulfate diffusion extracellular to periplasm, no gene assigned.
- H+ [periplasm] + Hesperetin 3-O-Glucuronide 7-Sulfate [periplasm] → H+ [cytosol] + Hesperetin 3-O-Glucuronide 7-Sulfate [cytosol]. Glucuronate transport in via proton symport Hesperetin 3-O-Glucuronide 7-Sulfate, periplasmatic, no gene assigned.
- Hesperetin 3-O-Glucuronide (Aglycone Of Hesperidin) [extracellular space] ⇌ Hesperetin 3-O-Glucuronide (Aglycone Of Hesperidin) [periplasm]. Hesperetin 3-O-Glucuronide (Aglycone Of Hesperidin) diffusion extracellular to periplasm, no gene assigned.
- H+ [periplasm] + Hesperetin 3-O-Glucuronide (Aglycone Of Hesperidin) [periplasm] → H+ [cytosol] + Hesperetin 3-O-Glucuronide (Aglycone Of Hesperidin) [cytosol]. Glucuronate transport in via proton symport Hesperetin 3-O-Glucuronide (Aglycone Of Hesperidin), periplasmatic, no gene assigned.
- Hesperetin 3-O-Glucuronide (Aglycone Of Hesperidin) [cytosol] → Hesperetin 3-O-Glucuronide (Aglycone Of Hesperidin) [periplasm]. beta-glucuronidase reaction product export Hesperetin 3-O-Glucuronide (Aglycone Of Hesperidin), periplasmatic, no gene assigned.
- Hesperetin 3-O-Sulfate [cytosol] → Hesperetin 3-O-Sulfate [periplasm]. beta-glucuronidase reaction product export Hesperetin 3-O-Sulfate, periplasmatic, no gene assigned.
- Hesperetin 3-O-Sulfate [extracellular space] ⇌ Hesperetin 3-O-Sulfate [periplasm]. Hesperetin 3-O-Sulfate diffusion extracellular to periplasm, no gene assigned.
- Hesperetin 7-O-Glucuronide 3-Sulfate [extracellular space] ⇌ Hesperetin 7-O-Glucuronide 3-Sulfate [periplasm]. Hesperetin 7-O-Glucuronide 3-Sulfate diffusion extracellular to periplasm, no gene assigned.
- H+ [periplasm] + Hesperetin 7-O-Glucuronide 3-Sulfate [periplasm] → H+ [cytosol] + Hesperetin 7-O-Glucuronide 3-Sulfate [cytosol]. Glucuronate transport in via proton symport Hesperetin 7-O-Glucuronide 3-Sulfate, periplasmatic, no gene assigned.
- Hesperetin 7-O-Glucuronide (Aglycone Of Hesperidin) [extracellular space] ⇌ Hesperetin 7-O-Glucuronide (Aglycone Of Hesperidin) [periplasm]. Hesperetin 7-O-Glucuronide (Aglycone Of Hesperidin) diffusion extracellular to periplasm, no gene assigned.
- H+ [periplasm] + Hesperetin 7-O-Glucuronide (Aglycone Of Hesperidin) [periplasm] → H+ [cytosol] + Hesperetin 7-O-Glucuronide (Aglycone Of Hesperidin) [cytosol]. Glucuronate transport in via proton symport Hesperetin 7-O-Glucuronide (Aglycone Of Hesperidin), periplasmatic, no gene assigned.
- Hesperetin 7-O-Glucuronide (Aglycone Of Hesperidin) [cytosol] → Hesperetin 7-O-Glucuronide (Aglycone Of Hesperidin) [periplasm]. beta-glucuronidase reaction product export Hesperetin 7-O-Glucuronide (Aglycone Of Hesperidin), periplasmatic, no gene assigned.
- Hesperetin 7-O-Sulfate [cytosol] → Hesperetin 7-O-Sulfate [periplasm]. beta-glucuronidase reaction product export Hesperetin 7-O-Sulfate, periplasmatic, no gene assigned.
- Hesperetin 7-O-Sulfate [extracellular space] ⇌ Hesperetin 7-O-Sulfate [periplasm]. Hesperetin 7-O-Sulfate diffusion extracellular to periplasm, no gene assigned.
- Hesperetin [cytosol] → Hesperetin [periplasm]. beta-glucuronidase reaction product export Hesperetin, periplasmatic, no gene assigned.
- Hesperetin [extracellular space] ⇌ Hesperetin [periplasm]. Hesperetin diffusion extracellular to periplasm, no gene assigned.
- H+ [extracellular space] ⇌ H+ [periplasm]. proton diffusion extracellular to periplasm, no gene assigned.
- ibuprofen acyl glucuronide [extracellular space] ⇌ ibuprofen acyl glucuronide [periplasm]. ibuprofen acyl glucuronide diffusion extracellular to periplasm, no gene assigned.
- H+ [periplasm] + ibuprofen acyl glucuronide [periplasm] → H+ [cytosol] + ibuprofen acyl glucuronide [cytosol]. Glucuronate transport in via proton symport ibuprofen acyl glucuronide, periplasmatic, no gene assigned.
- ibuprofen-S [cytosol] → ibuprofen-S [periplasm]. beta-glucuronidase reaction product export ibuprofen-S, periplasmatic, no gene assigned.
- ibuprofen-S [extracellular space] ⇌ ibuprofen-S [periplasm]. ibuprofen-S diffusion extracellular to periplasm, no gene assigned.
- Indomethacin Glucuronide [extracellular space] ⇌ Indomethacin Glucuronide [periplasm]. Indomethacin Glucuronide diffusion extracellular to periplasm, no gene assigned.
- H+ [periplasm] + Indomethacin Glucuronide [periplasm] → H+ [cytosol] + Indomethacin Glucuronide [cytosol]. Glucuronate transport in via proton symport Indomethacin Glucuronide, periplasmatic, no gene assigned.
- Indomethacin [cytosol] → Indomethacin [periplasm]. beta-glucuronidase reaction product export Indomethacin, periplasmatic, no gene assigned.
- Indomethacin [extracellular space] ⇌ Indomethacin [periplasm]. Indomethacin diffusion extracellular to periplasm, no gene assigned.
- Indole [extracellular space] ⇌ Indole [periplasm]. Indole diffusion extracellular to periplasm, no gene assigned.
- H+ [periplasm] + Indole [periplasm] ⇌ H+ [cytosol] + Indole [cytosol]. Indole transport via proton symport, reversible, periplasmatic, no gene assigned.
- Inosine [extracellular space] ⇌ Inosine [periplasm]. Inosine diffusion extracellular to periplasm, no gene assigned.
- H+ [periplasm] + Inosine [periplasm] ⇌ H+ [cytosol] + Inosine [cytosol]. Inosine Transport in via Proton Symport, Reversible, periplasmatic, no gene assigned.
- Chicory inulin [extracellular space] ⇌ Chicory inulin [periplasm]. Chicory inulin, 30 monosaccharide units (29 fru, 1 glc) on average diffusion extracellular to periplasm, no gene assigned.
- Indanyl Glucuronide M1 [extracellular space] ⇌ Indanyl Glucuronide M1 [periplasm]. Indanyl Glucuronide M1 diffusion extracellular to periplasm, no gene assigned.
- H+ [periplasm] + Indanyl Glucuronide M1 [periplasm] → H+ [cytosol] + Indanyl Glucuronide M1 [cytosol]. Glucuronate transport in via proton symport Indanyl Glucuronide M1, periplasmatic, no gene assigned.
- Indinavir [cytosol] → Indinavir [periplasm]. beta-glucuronidase reaction product export Indinavir, periplasmatic, no gene assigned.
- Indinavir [extracellular space] ⇌ Indinavir [periplasm]. Indinavir diffusion extracellular to periplasm, no gene assigned.
- Isobutyrate, 2-Methylpropanoate [extracellular space] ⇌ Isobutyrate, 2-Methylpropanoate [periplasm]. Isobutyrate, 2-Methylpropanoate diffusion extracellular to periplasm, no gene assigned.
- H+ [periplasm] + Isobutyrate, 2-Methylpropanoate [periplasm] ⇌ H+ [cytosol] + Isobutyrate, 2-Methylpropanoate [cytosol]. Isobutyrate transport via proton symport, periplasmatic, no gene assigned.
- Isocaproate [extracellular space] ⇌ Isocaproate [periplasm]. Isocaproate diffusion extracellular to periplasm, no gene assigned.
- H+ [periplasm] + Isocaproate [periplasm] ⇌ H+ [cytosol] + Isocaproate [cytosol]. Isocaproate transport via proton symport, periplasmatic, no gene assigned.
- Isosorbide 5-Mononitrate 2-Beta-D-Glucuronide [extracellular space] ⇌ Isosorbide 5-Mononitrate 2-Beta-D-Glucuronide [periplasm]. Isosorbide 5-Mononitrate 2-Beta-D-Glucuronide diffusion extracellular to periplasm, no gene assigned.
- H+ [periplasm] + Isosorbide 5-Mononitrate 2-Beta-D-Glucuronide [periplasm] → H+ [cytosol] + Isosorbide 5-Mononitrate 2-Beta-D-Glucuronide [cytosol]. Glucuronate transport in via proton symport Isosorbide 5-Mononitrate 2-Beta-D-Glucuronide, periplasmatic, no gene assigned.
- Isosorbide 5-Mononitrate [cytosol] → Isosorbide 5-Mononitrate [periplasm]. beta-glucuronidase reaction product export Isosorbide 5-Mononitrate, periplasmatic, no gene assigned.
- Isosorbide 5-Mononitrate [extracellular space] ⇌ Isosorbide 5-Mononitrate [periplasm]. Isosorbide 5-Mononitrate  diffusion extracellular to periplasm, no gene assigned.
- Isovalerate, 3-Methylbutanoate [extracellular space] ⇌ Isovalerate, 3-Methylbutanoate [periplasm]. Isovalerate, 3-Methylbutanoate diffusion extracellular to periplasm, no gene assigned.
- H+ [periplasm] + Isovalerate, 3-Methylbutanoate [periplasm] ⇌ H+ [cytosol] + Isovalerate, 3-Methylbutanoate [cytosol]. Isovalerate transport via proton symport, periplasmatic, no gene assigned.
- Kestopentaose (4 fru, 1 glc inulin-type fructo-oligosaccharide) [extracellular space] ⇌ Kestopentaose (4 fru, 1 glc inulin-type fructo-oligosaccharide) [periplasm]. Kestopentaose (4 fru, 1 glc inulin-type fructo-oligosaccharide) diffusion extracellular to periplasm, no gene assigned.
- Kestotetraose (3 fru, 1 glc inulin-type fructo-oligosaccharide) [extracellular space] ⇌ Kestotetraose (3 fru, 1 glc inulin-type fructo-oligosaccharide) [periplasm]. Kestotetraose (3 fru, 1 glc inulin-type fructo-oligosaccharide) diffusion extracellular to periplasm, no gene assigned.
- Kestose (2 fru, 1 glc inulin-type fructo-oligosaccharide) [extracellular space] ⇌ Kestose (2 fru, 1 glc inulin-type fructo-oligosaccharide) [periplasm]. Kestose (2 fru, 1 glc inulin-type fructo-oligosaccharide) diffusion extracellular to periplasm, no gene assigned.
- Ketoprofen Glucuronide [extracellular space] ⇌ Ketoprofen Glucuronide [periplasm]. Ketoprofen Glucuronide diffusion extracellular to periplasm, no gene assigned.
- H+ [periplasm] + Ketoprofen Glucuronide [periplasm] → H+ [cytosol] + Ketoprofen Glucuronide [cytosol]. Glucuronate transport in via proton symport Ketoprofen Glucuronide, periplasmatic, no gene assigned.
- Ketoprofen (2-(3-Benzoylphenyl)Propionic Acid) [cytosol] → Ketoprofen (2-(3-Benzoylphenyl)Propionic Acid) [periplasm]. beta-glucuronidase reaction product export Ketoprofen (2-(3-Benzoylphenyl)Propionic Acid), periplasmatic, no gene assigned.
- Ketoprofen (2-(3-Benzoylphenyl)Propionic Acid) [extracellular space] ⇌ Ketoprofen (2-(3-Benzoylphenyl)Propionic Acid) [periplasm]. Ketoprofen (2-(3-Benzoylphenyl)Propionic Acid) diffusion extracellular to periplasm, no gene assigned.
- potassium [extracellular space] ⇌ potassium [periplasm]. potassium diffusion extracellular to periplasm, no gene assigned.
- potassium [periplasm] ⇌ potassium [cytosol]. potassium transport via uniport reversible (facilitated diffusion), periplasmatic, no gene assigned.
- H+ [periplasm] + potassium [cytosol] → H+ [cytosol] + potassium [periplasm]. potassium proton antiporter irreversible, periplasmatic, no gene assigned.
- Lactulose [extracellular space] ⇌ Lactulose [periplasm]. Lactulose diffusion extracellular to periplasm, no gene assigned.
- H+ [periplasm] + Lactulose [periplasm] ⇌ H+ [cytosol] + Lactulose [cytosol]. Lactulose transport via proton symport, periplasmatic, no gene assigned.
- D-lactate [extracellular space] ⇌ D-lactate [periplasm]. D-lactate diffusion extracellular to periplasm, no gene assigned.
- H+ [periplasm] + D-lactate [periplasm] ⇌ H+ [cytosol] + D-lactate [cytosol]. D-Lactate Transport via Proton Symport, periplasmatic, no gene assigned.
- Lactose [extracellular space] ⇌ Lactose [periplasm]. Lactose diffusion extracellular to periplasm, no gene assigned.
- ATP [cytosol] + H2O [cytosol] + Lactose [periplasm] → ADP [cytosol] + H+ [cytosol] + Lactose [cytosol] + phosphate [cytosol]. lactose transport via ABC system (import), periplasmatic, no gene assigned.
- L-leucine [extracellular space] ⇌ L-leucine [periplasm]. L-leucine diffusion extracellular to periplasm, no gene assigned.
- H+ [periplasm] + L-leucine [periplasm] ⇌ H+ [cytosol] + L-leucine [cytosol]. L-leucine reversible transport via proton symport, periplasmatic, no gene assigned.
- Lichenin from Icelandic moss [extracellular space] ⇌ Lichenin from Icelandic moss [periplasm]. Lichenin from Icelandic moss diffusion extracellular to periplasm, no gene assigned.
- Laminaribiose [extracellular space] ⇌ Laminaribiose [periplasm]. Laminaribiose diffusion extracellular to periplasm, no gene assigned.
- laminarin (n=30 repeat units, beta -1,3 glc) [extracellular space] ⇌ laminarin (n=30 repeat units, beta -1,3 glc) [periplasm]. laminarin (n=30 repeat units, beta -1,3 glc) diffusion extracellular to periplasm, no gene assigned.